Aromatic Compound degradation in an organism or community that the file does not name
Subsystem of SRR9206234.asm1 (Gibbons-Lab/2021_microbiome_course_data), a genome-scale metabolic model of an organism or community that the file does not name. It holds 4 reactions and 1 gene.
The model file names no subsystems; reactions are grouped by the subsystem or pathway that their identifiers have in BiGG, VMH, KEGG or MetaCyc, so a group may be only a fragment of its pathway.

1. Benzoate CoA ligase, EC 6.2.1.25
   ATP + Benzoate + CoA + 4 H+ -> AMP + Benzoyl-CoA + Diphosphate  (cytosol)
   Genes: k141_78_54

2. Benzoylsuccinyl-CoA thiolase
   CoA + 4 H+ + O-Succinylbenzoyl-CoA <-> Benzoyl-CoA + Succinyl-CoA  (cytosol)

3. Succinyl:4-hydroxybenzoate CoA transferase
   4-Hydroxybenzoate + Succinyl-CoA <-> 4 hydroxybenoyl CoA + Succinate  (cytosol)

4. 4-hydroxybenzoate--coenzyme A ligase, EC 6.2.1.27
   4-Hydroxybenzoate + ATP + CoA -> 4 hydroxybenoyl CoA + AMP + Diphosphate  (cytosol)
   Genes: k141_78_54